Generated by homology with MetaCyc database (JunGeng/Microbiota-D3): pyrimidine deoxyribonucleotides biosynthesis from CTP
Organism: Lachnospiraceae bacterium 1 4 56FAA
3 reactions and 2 genes.

1. dTDP kinase, EC 2.7.4.6
   ATP + dTDP → ADP + dTTP  (system)
   Genes: WP_009267264.1

2. dCDP kinase, EC 2.7.4.6
   ATP + dCDP → ADP + dCTP  (system)
   Genes: WP_009267264.1

3. dTMP synthase;thymidylate synthase;5,10-methylenetetrahydrofolate:dUMP C-methyltransferase, EC 2.1.1.45
   dUMP + (-)CH2H4folate → DIHYDROFOLATE-GLU-N + dTMP  (system)
   Genes: WP_009268573.1

Genes: WP_009267264.1, WP_009268573.1